SRR9220099.asm1 (Gibbons-Lab/2021_microbiome_course_data): Fatty Acid Degradation
Organism: an organism or community that the file does not name
7 reactions and 10 genes.
The model file names no subsystems; reactions are grouped by the subsystem or pathway that their identifiers have in BiGG, VMH, KEGG or MetaCyc, so a group may be only a fragment of its pathway.

1. Acyl-CoA dehydrogenase (butanoyl-CoA) (ACOAD1), EC 1.3.1.44, 1.3.1.9, 1.3.99.2
   Crotonoyl-CoA + H+ + Nicotinamide adenine dinucleotide - reduced => Butanoyl-CoA + Nicotinamide adenine dinucleotide  (cytosol)
   Genes: k141_174_106

2. Acyl-CoA dehydrogenase (hexanoyl-CoA) (ACOAD2), EC 1.3.1.44
   H+ + Trans-Hex-2-enoyl-CoA + Nicotinamide adenine dinucleotide - reduced <=> Hexanoyl-CoA (n-C6:0CoA) + Nicotinamide adenine dinucleotide  (cytosol)
   Genes: k141_174_106 or k141_219_37

3. Acyl-CoA dehydrogenase (octanoyl-CoA) (ACOAD3), EC 1.3.99.3
   Nicotinamide adenine dinucleotide + Octanoyl-CoA (n-C8:0CoA) <=> H+ + Nicotinamide adenine dinucleotide - reduced + Trans-Oct-2-enoyl-CoA  (cytosol)
   Genes: k141_174_106 or k141_219_37

4. Fatty acid  CoA ligase  tetradecanoate (FACOAL140)
   ATP + Coenzyme A + Tetradecanoate (n-C14:0) => AMP + Diphosphate + Tetradecanoyl-CoA (n-C14:0CoA)  (cytosol)
   Genes: k141_123_25 or k141_175_96 or k141_176_20 or k141_217_9 or k141_89_16

5. Acyl-CoA dehydrogenase (tetradecanoyl-CoA) (ACOAD6), EC 1.3.99.3
   Nicotinamide adenine dinucleotide + Tetradecanoyl-CoA (n-C14:0CoA) <=> H+ + Nicotinamide adenine dinucleotide - reduced + Trans-Tetradec-2-enoyl-CoA  (cytosol)
   Genes: k141_174_106 or k141_219_37

6. 3 hydroxyacyl CoA dehydratase  3 hydroxybutanoyl CoA (HBCE)
   (S)-3-Hydroxybutanoyl-CoA <=> (R)-3-Hydroxybutyryl-CoA  (cytosol)
   Genes: k141_176_36 or k141_86_76

7. R hydroxy acyl CoA thioesterase  C40 (HBRCH)
   (R)-3-Hydroxybutyryl-CoA + H2O => (R)-3-Hydroxybutanoate + Coenzyme A + H+  (cytosol)
   Genes: k141_62_45